2015_05_07_model (marichards/methanococcus): Glyoxylate and dicarboxylate metabolism
Organism: an organism or community that the file does not name
3 reactions and 2 genes.
The model file names no subsystems; reactions are grouped by the subsystem or pathway that their identifiers have in BiGG, VMH, KEGG or MetaCyc, so a group may be only a fragment of its pathway.

reaction | equation | compartment | EC | gene rule | PMID
R-Tartrate hydro-lyase | Tartrate → H2O + Oxaloacetate | cytosol | 4.2.1.32, 4.2.1.81 | mmp1548 or mmp0130 | -
glycolaldehyde:NAD+ oxidoreductase | H2O + NAD + Glycolaldehyde → 2 H + NADH + Glycolate | cytosol | 1.2.1.21 | - | -
Glycolate:NAD+ oxidoreductase | NAD + Glycolate ⇌ H + NADH + Glyoxalate | cytosol | 1.1.1.26, 1.1.1.29 | - | -

Genes: mmp1548, mmp0130